Pentose and glucuronate interconversions in Ochrobactrum anthropi ATCC 49188
Subsystem of EMBL GEMs Ochrobactrum anthropi ATCC 49188, a genome-scale metabolic model of Ochrobactrum anthropi ATCC 49188. It holds 3 reactions and 2 genes.
The model file names no subsystems; reactions are grouped by the subsystem or pathway that their identifiers have in BiGG, VMH, KEGG or MetaCyc, so a group may be only a fragment of its pathway.

1. Ribitol transport in via proton symporter (Rbtt2)
   H+ [extracellular space] + Ribitol [extracellular space] -> H+ [cytosol] + Ribitol [cytosol]

2. Ribitol dehydrogenase (RBTDG), EC 1.1.1.56
   NAD+ + Ribitol <-> H+ + NADH + D-Ribulose  (cytosol)
   Genes: WP_011982565.1

3. RBK Dr (RBK_Dr), EC 2.7.1.16, 2.7.1.47
   ATP + D-Ribulose -> ADP + H+ + D-Ribulose 5-phosphate  (cytosol)
   Genes: WP_011982566.1